L-arabinose degradation I in an organism or community that the file does not name
Subsystem of 0_base (AuReMe/MeneVal), a genome-scale metabolic model of an organism or community that the file does not name. It holds 3 reactions and 5 genes.
The model file names no subsystems; reactions are grouped by the subsystem or pathway that their identifiers have in BiGG, VMH, KEGG or MetaCyc, so a group may be only a fragment of its pathway.

1. L-arabinose isomerase (ARABISOM-RXN)
   L-Arabinose <-> L-ribulose  (cytosol)
   Genes: c0074

2. L-ribulokinase (RXN0-5116)
   ATP + L-ribulose -> H+ + L-ribulose 5-phosphate + ADP  (cytosol)
   Genes: c0075

3. L-ribulose-5-phosphate 4-epimerase (RIBULPEPIM-RXN)
   L-ribulose 5-phosphate <-> D-xylulose 5-phosphate  (cytosol)
   Genes: (c5288) or (c0073) or (c4406)